A KEGG organism pathway
Organism: Escherichia coli K-12 MG1655 (Prokaryotes > Bacteria > Enterobacteria > Escherichia)

Reactions:
* L-Leucine <=> 4-Methyl-2-oxopentanoate. L-Leucine + 2-Oxoglutarate <=> 4-Methyl-2-oxopentanoate + L-Glutamate (R01090, EC 2.6.1.42). Catalysed by branched-chain amino acid aminotransferase: ilvE (b3770).
* Enzyme N6-(dihydrolipoyl)lysine => Enzyme N6-(lipoyl)lysine. Enzyme N6-(dihydrolipoyl)lysine + NAD+ <=> Enzyme N6-(lipoyl)lysine + NADH + H+ (R07618, EC 1.8.1.4). Catalysed by dihydrolipoyl dehydrogenase: lpd (b0116).
* (R)-Methylmalonyl-CoA <=> Succinyl-CoA (R00833, EC 5.4.99.2). Catalysed by methylmalonyl-CoA mutase: scpA (b2917).
* 2-Methylbut-2-enoyl-CoA => (2S,3S)-3-Hydroxy-2-methylbutanoyl-CoA. (2S,3S)-3-Hydroxy-2-methylbutanoyl-CoA <=> 2-Methylbut-2-enoyl-CoA + H2O (R04204, EC 4.2.1.17). Catalysed by enoyl-CoA hydratase: paaF (b1393); 3-hydroxyacyl-CoA dehydrogenase / enoyl-CoA hydratase / 3-hydroxybutyryl-CoA epimerase: fadJ (b2341); 3-hydroxyacyl-CoA dehydrogenase / enoyl-CoA hydratase / 3-hydroxybutyryl-CoA epimerase / enoyl-CoA isomerase: fadB (b3846).
* (2S,3S)-3-Hydroxy-2-methylbutanoyl-CoA <=> 2-Methylacetoacetyl-CoA. (2S,3S)-3-Hydroxy-2-methylbutanoyl-CoA + NAD+ <=> 2-Methylacetoacetyl-CoA + NADH + H+ (R04203, EC 1.1.1.35). Catalysed by 3-hydroxyacyl-CoA dehydrogenase / enoyl-CoA hydratase / 3-hydroxybutyryl-CoA epimerase: fadJ; 3-hydroxyacyl-CoA dehydrogenase / enoyl-CoA hydratase / 3-hydroxybutyryl-CoA epimerase / enoyl-CoA isomerase: fadB.
* 2-Methylacetoacetyl-CoA => Propanoyl-CoA + Acetyl-CoA. Propanoyl-CoA + Acetyl-CoA <=> CoA + 2-Methylacetoacetyl-CoA (R00927, EC 2.3.1.16). Catalysed by acetyl-CoA acyltransferase: fadI (b2342), fadA (b3845).
* Acetyl-CoA <=> Acetoacetyl-CoA. 2 Acetyl-CoA <=> CoA + Acetoacetyl-CoA (R00238, EC 2.3.1.16, 2.3.1.9). Catalysed by acetyl-CoA C-acetyltransferase: atoB (b2224), yqeF (b2844); acetyl-CoA acyltransferase: fadI, fadA.
* 2-Methylprop-2-enoyl-CoA => (S)-3-Hydroxyisobutyryl-CoA. 2-Methylprop-2-enoyl-CoA + H2O <=> (S)-3-Hydroxyisobutyryl-CoA (R04224, EC 4.2.1.17). Catalysed by enoyl-CoA hydratase: paaF; 3-hydroxyacyl-CoA dehydrogenase / enoyl-CoA hydratase / 3-hydroxybutyryl-CoA epimerase: fadJ; 3-hydroxyacyl-CoA dehydrogenase / enoyl-CoA hydratase / 3-hydroxybutyryl-CoA epimerase / enoyl-CoA isomerase: fadB.
* 3-Methylcrotonyl-CoA <=> 3-Hydroxyisovaleryl-CoA. 3-Hydroxyisovaleryl-CoA <=> 3-Methylcrotonyl-CoA + H2O (R04137, EC 4.2.1.17). Catalysed by enoyl-CoA hydratase: paaF; 3-hydroxyacyl-CoA dehydrogenase / enoyl-CoA hydratase / 3-hydroxybutyryl-CoA epimerase: fadJ; 3-hydroxyacyl-CoA dehydrogenase / enoyl-CoA hydratase / 3-hydroxybutyryl-CoA epimerase / enoyl-CoA isomerase: fadB.
* L-Valine <=> 3-Methyl-2-oxobutanoic acid. L-Valine + 2-Oxoglutarate <=> 3-Methyl-2-oxobutanoic acid + L-Glutamate (R01214, EC 2.6.1.42). Catalysed by branched-chain amino acid aminotransferase: ilvE.
* L-Isoleucine <=> (S)-3-Methyl-2-oxopentanoic acid. L-Isoleucine + 2-Oxoglutarate <=> (S)-3-Methyl-2-oxopentanoic acid + L-Glutamate (R02199, EC 2.6.1.42). Catalysed by branched-chain amino acid aminotransferase: ilvE.
* L-3-Aminoisobutanoate <=> (S)-Methylmalonate semialdehyde. L-3-Aminoisobutanoate + 2-Oxoglutarate <=> (S)-Methylmalonate semialdehyde + L-Glutamate (R04188, EC 2.6.1.22). Catalysed by 4-aminobutyrate aminotransferase / (S)-3-amino-2-methylpropionate transaminase / 5-aminovalerate transaminase: gabT (b2662).

Compounds on the reference map, across all species:
Acetyl-CoA; Thiamin diphosphate; Succinyl-CoA; Propanoyl-CoA; L-Leucine; 3-Methyl-2-oxobutanoic acid; Acetoacetate; L-Valine; 4-Methyl-2-oxopentanoate; Acetoacetyl-CoA; 2-Methyl-3-oxopropanoate; (S)-3-Hydroxy-3-methylglutaryl-CoA; L-Isoleucine; 2-Methylpropanoyl-CoA; (S)-3-Methyl-2-oxopentanoic acid; (S)-Methylmalonyl-CoA; (R)-3-Amino-2-methylpropanoate; (R)-Methylmalonyl-CoA; Methylmalonate; 3-Methylbutanoyl-CoA; 3-Methylcrotonyl-CoA; 3-Methylglutaconyl-CoA; L-3-Aminoisobutanoate; 2-Methylacetoacetyl-CoA; 2-Methylbut-2-enoyl-CoA; 2-Methylprop-2-enoyl-CoA; (2S,3S)-3-Hydroxy-2-methylbutanoyl-CoA; Branched chain fatty acid; 3-Hydroxyisovaleryl-CoA; (S)-3-Hydroxyisobutyryl-CoA; (S)-3-Hydroxyisobutyrate; (S)-Methylmalonate semialdehyde; Enzyme N6-(lipoyl)lysine; Enzyme N6-(dihydrolipoyl)lysine; 3-Methyl-1-hydroxybutyl-ThPP; [Dihydrolipoyllysine-residue (2-methylpropanoyl)transferase] S-(3-methylbutanoyl)dihydrolipoyllysine; 2-Methyl-1-hydroxypropyl-ThPP; [Dihydrolipoyllysine-residue (2-methylpropanoyl)transferase] S-(2-methylpropanoyl)dihydrolipoyllysine; 2-Methyl-1-hydroxybutyl-ThPP; [Dihydrolipoyllysine-residue (2-methylpropanoyl)transferase] S-(2-methylbutanoyl)dihydrolipoyllysine; (S)-2-Methylbutanoyl-CoA; 3-Hydroxyisovalerate

The pathway described above: Valine, leucine and isoleucine degradation - Escherichia coli K-12 MG1655
KEGG pathway eco00280
Class: Metabolism > Amino acid metabolism

Related pathways:
* Citrate cycle (TCA cycle); Pyrimidine metabolism; Valine, leucine and isoleucine biosynthesis; Propanoate metabolism; Terpenoid backbone biosynthesis
